One carbon pool by folate in an organism or community that the file does not name
Subsystem of S43_minglc_871_04-11-2021 (andreas-wagner-uzh/community-assembly-2022), a genome-scale metabolic model of an organism or community that the file does not name. It holds 6 reactions.
The model file names no subsystems; reactions are grouped by the subsystem or pathway that their identifiers have in BiGG, VMH, KEGG or MetaCyc, so a group may be only a fragment of its pathway.

1. 5-methyltetrahydrofolate:NADP+ oxidoreductase
   NADPH + H+ + 5-10-Methylenetetrahydrofolate → NADP + 5mthf  (cytosol)

2. 5,6,7,8-Tetrahydrofolate:NAD+ oxidoreductase
   NADH + H+ + dhf → NAD + Tetrahydrofolate  (cytosol)

3. Dihydrofolate:NADP+ oxidoreductase
   NADP + dhf ⇌ NADPH + H+ + Folate  (cytosol)

4. Dihydrofolate:NAD+ oxidoreductase
   NAD + dhf ⇌ NADH + H+ + Folate  (cytosol)

5. 5,10-methylenetetrahydrofolate:NAD+ oxidoreductase
   NAD + 5-10-Methylenetetrahydrofolate ⇌ NADH + methf  (cytosol)

6. 5-Formiminotetrahydrofolate ammonia-lyase (cyclizing)
   H+ + 5-Formiminotetrahydrofolate ⇌ NH3 + methf  (cytosol)